ModelinRefCondition_glyald (SystemsBioinformatics/cbmpy): Tyrosine, Tryptophan, and Phenylalanine Metabolism
Organism: an organism or community that the file does not name
19 reactions.
The model file names no subsystems; reactions are grouped by the subsystem or pathway that their identifiers have in BiGG, VMH, KEGG or MetaCyc, so a group may be only a fragment of its pathway.

1. tyrosine transaminase, EC 2.6.1.1, 2.6.1.5, 2.6.1.57
   2-Oxoglutarate + L-Tyrosine <-> 3-(4-Hydroxyphenyl)pyruvate + L-Glutamate  (cytosol)

2. phenylalanine transaminase, EC 2.6.1.1, 2.6.1.5, 2.6.1.57
   2-Oxoglutarate + L-Phenylalanine <-> L-Glutamate + Phenylpyruvate  (cytosol)

3. shikimate kinase, EC 2.7.1.71
   ATP + Shikimate -> ADP + H+ + Shikimate 5-phosphate  (cytosol)

4. chorismate synthase, EC 4.2.3.5
   5-O-(1-Carboxyvinyl)-3-phosphoshikimate -> Phosphate + chorismate  (cytosol)

5. anthranilate synthase, EC 4.1.3.27
   L-Glutamine + chorismate -> H+ + L-Glutamate + Pyruvate + Anthranilate  (cytosol)

6. anthranilate phosphoribosyltransferase, EC 2.4.2.18
   5-Phospho-alpha-D-ribose 1-diphosphate + Anthranilate -> Diphosphate + N-(5-Phospho-D-ribosyl)anthranilate  (cytosol)

7. phosphoribosylanthranilate isomerase (irreversible), EC 5.3.1.24
   N-(5-Phospho-D-ribosyl)anthranilate -> 1-(2-Carboxyphenylamino)-1-deoxy-D-ribulose 5-phosphate  (cytosol)

8. indole-3-glycerol-phosphate synthase, EC 4.1.1.48
   H+ + 1-(2-Carboxyphenylamino)-1-deoxy-D-ribulose 5-phosphate -> CO2 + H2O + C'-(3-Indolyl)-glycerol 3-phosphate  (cytosol)

9. Tryptophan synthase (indoleglycerol phosphate), EC 4.1.2.8, 4.2.1.20
   C'-(3-Indolyl)-glycerol 3-phosphate -> Glyceraldehyde 3-phosphate + Indole  (cytosol)

10. Tryptophan synthase (indole), EC 4.2.1.122, 4.2.1.20
   Indole + L-Serine <-> L-Tryptophan + H2O  (cytosol)

11. tryptophan synthase (indoleglycerol phosphate), EC 4.2.1.20
   L-Serine + C'-(3-Indolyl)-glycerol 3-phosphate -> H2O + Glyceraldehyde 3-phosphate + L-Tryptophan  (cytosol)

12. chorismate mutase, EC 5.4.99.5
   chorismate -> Prephenate  (cytosol)

13. prephenate dehydratase, EC 4.2.1.51, 4.2.1.91
   H+ + Prephenate -> CO2 + H2O + Phenylpyruvate  (cytosol)

14. prephenate dehydrogenase, EC 1.3.1.12
   NAD+ + Prephenate -> NADH + 3-(4-Hydroxyphenyl)pyruvate + CO2  (cytosol)

15. amidase, EC 3.5.1.4
   H2O + Indole-3-acetamide -> Ammonium + Indole-3-acetate  (cytosol)

16. amidase, EC 3.5.1.11, 3.5.1.4
   H2O + 2-Phenylacetamide -> Ammonium + Phenylacetic acid  (cytosol)

17. 3-deoxy-D-arabino-heptulosonate 7-phosphate synthetase, EC 2.5.1.54
   H2O + D-Erythrose 4-phosphate + Phosphoenolpyruvate -> Phosphate + 2-Dehydro-3-deoxy-D-arabino-heptonate 7-phosphate  (cytosol)

18. 3-dehydroquinate synthase, EC 4.2.3.4
   2-Dehydro-3-deoxy-D-arabino-heptonate 7-phosphate -> Phosphate + 3-Dehydroquinate  (cytosol)

19. 3-dehydroquinate dehydratase, irreversible, EC 4.2.1.10
   3-Dehydroquinate -> H2O + 3-Dehydroshikimate  (cytosol)